MetaCyc:Inorganic Nitrogen Assimilation in an organism or community that the file does not name
Subsystem of Model Exported from COBRA Toolbox (emilpaulitz/PCM), a genome-scale metabolic model of an organism or community that the file does not name. It holds 5 reactions and 4 genes.

reaction | equation | compartment | EC | gene rule | PMID
GlnS_h: Gln synthetase | Adenosine 5-triphosphate + Glutamate + Ammonia + 2.20051 prot_G01471 -> Adenosine 5-diphosphate + Orthophosphate + Glutamine + H+, proton | chloroplast | 6.3.1.2 | ATAre_1_5G35410 | -
R00021_EXP_1: L-glutamate:ferredoxin oxidoreductase (transaminating) | alpha-Ketoglutarate, 2-Oxoglutarate + Glutamine + 2 H+, proton + 2 Reduced ferredoxin + 0.30047 prot_G00591 -> 2 Glutamate + 2 Oxidized ferredoxin | chloroplast | 1.4.7.1 | ATAre_1_2G39450 | -
R00021_EXP_2: L-glutamate:ferredoxin oxidoreductase (transaminating) | alpha-Ketoglutarate, 2-Oxoglutarate + Glutamine + 2 H+, proton + 2 Reduced ferredoxin + 0.298901 prot_G01384 -> 2 Glutamate + 2 Oxidized ferredoxin | chloroplast | 1.4.7.1 | ATAre_1_5G13010 | -
R00021_EXP_3: L-glutamate:ferredoxin oxidoreductase (transaminating) | alpha-Ketoglutarate, 2-Oxoglutarate + Glutamine + 2 H+, proton + 2 Reduced ferredoxin + 0.409446 prot_G01422 -> 2 Glutamate + 2 Oxidized ferredoxin | chloroplast | 1.4.7.1 | ATAre_1_5G51380 | -
R00093: L-glutamate:NAD+ oxidoreductase (transaminating) | NADH + alpha-Ketoglutarate, 2-Oxoglutarate + Glutamine + H+, proton + 0.801345 prot_G01422 -> 2 Glutamate + NAD+ | chloroplast | 1.4.1.14 | ATAre_1_5G51380 | -

Genes: ATAre_1_5G35410, ATAre_1_2G39450, ATAre_1_5G13010, ATAre_1_5G51380